MAGs_co_1157 (ParkinsonLab/ChickenGIT_modeling): thymine degradation
Organism: an organism or community that the file does not name
3 reactions and 1 gene.

1. 5,6-Dihydrouracil:NADP+ oxidoreductase, EC 1.3.1.2
   NADP + Hydrouracil <-> H+ + NADPH + Uracil  (cytosol)
   Genes: MAGs_co_1157_fna21_12203_13534

2. 5,6-Dihydrothymine:NADP+ oxidoreductase, EC 1.3.1.2
   NADP + Dihydrothymine <-> H+ + NADPH + Thymine  (cytosol)
   Genes: MAGs_co_1157_fna21_12203_13534

3. 5,6-dihydro-5-fluorouracil:NADP+ 5-oxidoreductase, EC 1.3.1.2
   H+ + NADPH + 5-FU <-> NADP + 5-Fluorodihydrouracil  (cytosol)
   Genes: MAGs_co_1157_fna21_12203_13534